Valine, leucine and isoleucine biosynthesis in an organism or community that the file does not name
Subsystem of bin2.mdl (vicru93/Community-scale-metabolic-modelling-in-AD), a genome-scale metabolic model of an organism or community that the file does not name. It holds 14 reactions and 18 genes.
The model file names no subsystems; reactions are grouped by the subsystem or pathway that their identifiers have in BiGG, VMH, KEGG or MetaCyc, so a group may be only a fragment of its pathway.

1. (R)-2,3-Dihydroxy-3-methylpentanoate:NADP+ oxidoreductase (isomerizing), EC 1.1.1.86
   NADP + 2,3-Dihydroxy-3-methylvalerate <=> NADPH + H+ + (R)-3-Hydroxy-3-methyl-2-oxopentanoate  (cytosol)
   Genes: bin2.fa_assembly.RAST.CDS.1024 or (bin2.fa_assembly.RAST.CDS.1024 and bin2.fa_assembly.RAST.CDS.1024_mRNA)
   KEGG R05068; MetaNetX MNXR100905, MNXR134506

2. (S)-2-Aceto-2-hydroxybutanoate:NADP+ oxidoreductase (isomerizing), EC 1.1.1.86, 5.4.99.3
   2-Aceto-2-hydroxybutanoate <=> (R)-3-Hydroxy-3-methyl-2-oxopentanoate  (cytosol)
   Genes: bin2.fa_assembly.RAST.CDS.1024 or (bin2.fa_assembly.RAST.CDS.1024 and bin2.fa_assembly.RAST.CDS.1024_mRNA)
   Rhea 25407; KEGG R05069; MetaNetX MNXR100903, MNXR134507

3. 3-Isopropylmalate hydro-lyase, EC 4.2.1.33
   3-Isopropylmalate <=> H2O + 2-Isopropylmaleate  (cytosol)
   Genes: bin2.fa_assembly.RAST.CDS.1027 and bin2.fa_assembly.RAST.CDS.1028 and bin2.fa_assembly.RAST.CDS.1028_mRNA and bin2.fa_assembly.RAST.CDS.1027_mRNA
   Rhea 10678; KEGG R04001; MetaNetX MNXR141683, MNXR100827

4. 2-Isopropylmalate hydro-lyase, EC 4.2.1.33
   2-Isopropylmalate <=> H2O + 2-Isopropylmaleate  (cytosol)
   Genes: (bin2.fa_assembly.RAST.CDS.1028_mRNA and bin2.fa_assembly.RAST.CDS.1028) or (bin2.fa_assembly.RAST.CDS.1027 and bin2.fa_assembly.RAST.CDS.1027_mRNA)
   Rhea 16296; KEGG R03968; MetaNetX MNXR100826, MNXR132709

5. 3-Isopropylmalate:NAD+ oxidoreductase, EC 1.1.1.85
   NAD + 3-Isopropylmalate <=> NADH + H+ + 2-isopropyl-3-oxosuccinate  (cytosol)
   Genes: bin2.fa_assembly.RAST.CDS.1029_mRNA and bin2.fa_assembly.RAST.CDS.1029
   Rhea 10895; KEGG R04426; MetaNetX MNXR100878, MNXR142034

6. 2-Oxo-4-methyl-3-carboxypentanoate decarboxylation
   H+ + 2-isopropyl-3-oxosuccinate => CO2 + 4MOP  (cytosol)
   Rhea 25081, 25079; KEGG R01652; MetaNetX MNXR102180

7. (R)-2,3-Dihydroxy-3-methylpentanoate hydro-lyase, EC 4.2.1.9
   2,3-Dihydroxy-3-methylvalerate => H2O + 3MOP  (cytosol)
   Genes: bin2.fa_assembly.RAST.CDS.1031 and bin2.fa_assembly.RAST.CDS.1031_mRNA
   Rhea 27695, 27697; KEGG R05070; MetaNetX MNXR134508, MNXR97359

8. (2R,3S)-3-methylmalate:NAD+ oxidoreductase, EC 1.1.1.85
   NADH + CO2 + 2-Oxobutyrate <=> NAD + D-erythro-3-Methylmalate  (cytosol)
   Genes: bin2.fa_assembly.RAST.CDS.1029_mRNA and bin2.fa_assembly.RAST.CDS.1029
   Rhea 32718; KEGG R00994; MetaNetX MNXR106779

9. (R)-2,3-Dihydroxy-3-methylbutanoate:NADP+ oxidoreductase (isomerizing), EC 1.1.1.86
   NADP + 2,3-Dihydroxy-isovalerate <=> NADPH + H+ + 2-Oxo-3-hydroxyisovalerate  (cytosol)
   Genes: bin2.fa_assembly.RAST.CDS.1024 or (bin2.fa_assembly.RAST.CDS.1024 and bin2.fa_assembly.RAST.CDS.1024_mRNA)
   Rhea 31142; KEGG R04440; MetaNetX MNXR100904, MNXR134439

10. rxn05109, EC 2.3.1.182
   H2O + Pyruvate + Acetyl-CoA => CoA + H+ + D-Citramalate  (cytosol)
   Genes: bin2.fa_assembly.RAST.CDS.1026 and bin2.fa_assembly.RAST.CDS.1026_mRNA
   Rhea 19048; KEGG R07399; MetaNetX MNXR111048

11. pyruvate:2-oxobutanoate acetaldehydetransferase (decarboxylating), EC 2.2.1.6
   Pyruvate + H+ + 2-Oxobutyrate => CO2 + 2-Aceto-2-hydroxybutanoate  (cytosol)
   Genes: bin2.fa_assembly.RAST.CDS.1023_mRNA and bin2.fa_assembly.RAST.CDS.1032 and bin2.fa_assembly.RAST.CDS.1032_mRNA and bin2.fa_assembly.RAST.CDS.1023
   Rhea 27657, 27655; KEGG R08648; MetaNetX MNXR95260, MNXR135723

12. pyruvate:pyruvate acetaldehydetransferase (decarboxylating), EC 2.2.1.6, 4.1.3.18
   2 Pyruvate + H+ => CO2 + (2S)-2-hydroxy-2-methyl-3-oxobutanoate  (cytosol)
   Genes: bin2.fa_assembly.RAST.CDS.1023_mRNA and bin2.fa_assembly.RAST.CDS.1032 and bin2.fa_assembly.RAST.CDS.1032_mRNA and bin2.fa_assembly.RAST.CDS.1023
   Rhea 25252; KEGG R00226; MetaNetX MNXR95271

13. (R)-2,3-Dihydroxy-3-methylbutanoate hydro-lyase, EC 4.2.1.9
   (2R)-2,3-dihydroxy-3-methylbutanoate => H2O + 3-Methyl-2-oxobutanoate  (cytosol)
   Genes: bin2.fa_assembly.RAST.CDS.1031 and bin2.fa_assembly.RAST.CDS.1031_mRNA
   Rhea 24812; KEGG R04441; MetaNetX MNXR97358

14. acetyl-CoA:3-methyl-2-oxobutanoate C-acetyltransferase (thioester-hydrolysing, carboxymethyl-forming), EC 4.1.3.12, 2.3.3.13
   H2O + Acetyl-CoA + 3-Methyl-2-oxobutanoate => CoA + H+ + 2-Isopropylmalate  (cytosol)
   Genes: bin2.fa_assembly.RAST.CDS.1025 and bin2.fa_assembly.RAST.CDS.1025_mRNA
   Rhea 21527, 21525; KEGG R01213; MetaNetX MNXR132738, MNXR100879

Genes: bin2.fa_assembly.RAST.CDS.1025, bin2.fa_assembly.RAST.CDS.1025_mRNA, bin2.fa_assembly.RAST.CDS.1024, bin2.fa_assembly.RAST.CDS.1024_mRNA, bin2.fa_assembly.RAST.CDS.1027, bin2.fa_assembly.RAST.CDS.1028, bin2.fa_assembly.RAST.CDS.1028_mRNA, bin2.fa_assembly.RAST.CDS.1027_mRNA, bin2.fa_assembly.RAST.CDS.1029_mRNA, bin2.fa_assembly.RAST.CDS.1029, bin2.fa_assembly.RAST.CDS.1031, bin2.fa_assembly.RAST.CDS.1031_mRNA, bin2.fa_assembly.RAST.CDS.1026, bin2.fa_assembly.RAST.CDS.1026_mRNA, bin2.fa_assembly.RAST.CDS.1023_mRNA, bin2.fa_assembly.RAST.CDS.1032, bin2.fa_assembly.RAST.CDS.1032_mRNA, bin2.fa_assembly.RAST.CDS.1023